Model Exported from COBRA Toolbox (emilpaulitz/PCM): Lightreactions
Organism: Arabidopsis thaliana
6 reactions and 70 genes.

- Nicotinamide adenine dinucleotide phosphate + H+, proton + 2 Reduced ferredoxin <-> Nicotinamide adenine dinucleotide phosphate - reduced + 2 Oxidized ferredoxin in the chloroplast. Ferredoxin:NADP+ oxidoreductase (EC 1.18.1.2), encoded by FNR2 [At1g20020] and FNR1 [At5g66190].
- Oxidized ferredoxin + Photon + Reduced plastocyanin -> Reduced ferredoxin + Oxidized plastocyanin in the chloroplast. photosystem I (EC 1.97.1.12), encoded by ((lcl_JAHRHJ020000002.1_prot_KAH9325057.1_1067 or lcl_JAHRHJ020000006.1_prot_KAH9311719.1_1419 or psaB_GeneID:39703838_photosystem_I_P700_apoprotein_A2) and (lcl_JAHRHJ020000002.1_prot_KAH9325058.1_1068 or lcl_JAHRHJ020000006.1_prot_KAH9310739.1_411 or lcl_JAHRHJ020000006.1_prot_KAH9311718.1_1418 or psaA_GeneID:39703840_photosystem_I_P700_apoprotein_A1) and psaI [AtCg00510] and psaJ_GeneID:39703923_photosystem_I_subunit_IX and psaC_GeneID:39703847_photosystem_I_subunit_VII and PSAD-2 [At1g03130] and PSAO [At1g08380] and PSAK [At1g30380] and PSAF [At1g31330] and PSAH2 [At1g52230] and PSAG [At1g55670] and PSAE-2 [At2g20260] and PSI-P [At2g46820] and lcl_JAHRHJ020000005.1_prot_KAH9313811.1_338 and PSAN [At5g64040]) or ((lcl_JAHRHJ020000002.1_prot_KAH9325057.1_1067 or lcl_JAHRHJ020000006.1_prot_KAH9311719.1_1419 or psaB_GeneID:39703838_photosystem_I_P700_apoprotein_A2) and (lcl_JAHRHJ020000002.1_prot_KAH9325058.1_1068 or lcl_JAHRHJ020000006.1_prot_KAH9310739.1_411 or lcl_JAHRHJ020000006.1_prot_KAH9311718.1_1418 or psaA_GeneID:39703840_photosystem_I_P700_apoprotein_A1) and psaI [AtCg00510] and psaJ_GeneID:39703923_photosystem_I_subunit_IX and psaC_GeneID:39703847_photosystem_I_subunit_VII and PSAD-2 [At1g03130] and PSAO [At1g08380] and PSAK [At1g30380] and PSAF [At1g31330] and PSAG [At1g55670] and PSAE-2 [At2g20260] and PSI-P [At2g46820] and PSAH-1 [At3g16140] and lcl_JAHRHJ020000005.1_prot_KAH9313811.1_338 and PSAN [At5g64040]) or ((lcl_JAHRHJ020000002.1_prot_KAH9325057.1_1067 or lcl_JAHRHJ020000006.1_prot_KAH9311719.1_1419 or psaB_GeneID:39703838_photosystem_I_P700_apoprotein_A2) and (lcl_JAHRHJ020000002.1_prot_KAH9325058.1_1068 or lcl_JAHRHJ020000006.1_prot_KAH9310739.1_411 or lcl_JAHRHJ020000006.1_prot_KAH9311718.1_1418 or psaA_GeneID:39703840_photosystem_I_P700_apoprotein_A1) and psaI [AtCg00510] and psaJ_GeneID:39703923_photosystem_I_subunit_IX and psaC_GeneID:39703847_photosystem_I_subunit_VII and PSAD-2 [At1g03130] and PSAO [At1g08380] and PSAK [At1g30380] and PSAF [At1g31330] and PSAH2 [At1g52230] and PSAG [At1g55670] and PSI-P [At2g46820] and lcl_JAHRHJ020000005.1_prot_KAH9313811.1_338 and PSAE-1 [At4g28750] and PSAN [At5g64040]) or ((lcl_JAHRHJ020000002.1_prot_KAH9325057.1_1067 or lcl_JAHRHJ020000006.1_prot_KAH9311719.1_1419 or psaB_GeneID:39703838_photosystem_I_P700_apoprotein_A2) and (lcl_JAHRHJ020000002.1_prot_KAH9325058.1_1068 or lcl_JAHRHJ020000006.1_prot_KAH9310739.1_411 or lcl_JAHRHJ020000006.1_prot_KAH9311718.1_1418 or psaA_GeneID:39703840_photosystem_I_P700_apoprotein_A1) and psaI [AtCg00510] and psaJ_GeneID:39703923_photosystem_I_subunit_IX and psaC_GeneID:39703847_photosystem_I_subunit_VII and PSAO [At1g08380] and PSAK [At1g30380] and PSAF [At1g31330] and PSAH2 [At1g52230] and PSAG [At1g55670] and PSAE-2 [At2g20260] and PSI-P [At2g46820] and PSAD-1 [At4g02770] and lcl_JAHRHJ020000005.1_prot_KAH9313811.1_338 and PSAN [At5g64040]) or ((lcl_JAHRHJ020000002.1_prot_KAH9325057.1_1067 or lcl_JAHRHJ020000006.1_prot_KAH9311719.1_1419 or psaB_GeneID:39703838_photosystem_I_P700_apoprotein_A2) and (lcl_JAHRHJ020000002.1_prot_KAH9325058.1_1068 or lcl_JAHRHJ020000006.1_prot_KAH9310739.1_411 or lcl_JAHRHJ020000006.1_prot_KAH9311718.1_1418 or psaA_GeneID:39703840_photosystem_I_P700_apoprotein_A1) and psaI [AtCg00510] and psaJ_GeneID:39703923_photosystem_I_subunit_IX and psaC_GeneID:39703847_photosystem_I_subunit_VII and PSAD-2 [At1g03130] and PSAO [At1g08380] and PSAK [At1g30380] and PSAF [At1g31330] and PSAG [At1g55670] and PSI-P [At2g46820] and PSAH-1 [At3g16140] and lcl_JAHRHJ020000005.1_prot_KAH9313811.1_338 and PSAE-1 [At4g28750] and PSAN [At5g64040]) or ((lcl_JAHRHJ020000002.1_prot_KAH9325057.1_1067 or lcl_JAHRHJ020000006.1_prot_KAH9311719.1_1419 or psaB_GeneID:39703838_photosystem_I_P700_apoprotein_A2) and (lcl_JAHRHJ020000002.1_prot_KAH9325058.1_1068 or lcl_JAHRHJ020000006.1_prot_KAH9310739.1_411 or lcl_JAHRHJ020000006.1_prot_KAH9311718.1_1418 or psaA_GeneID:39703840_photosystem_I_P700_apoprotein_A1) and psaI [AtCg00510] and psaJ_GeneID:39703923_photosystem_I_subunit_IX and psaC_GeneID:39703847_photosystem_I_subunit_VII and PSAO [At1g08380] and PSAK [At1g30380] and PSAF [At1g31330] and PSAG [At1g55670] and PSAE-2 [At2g20260] and PSI-P [At2g46820] and PSAH-1 [At3g16140] and PSAD-1 [At4g02770] and lcl_JAHRHJ020000005.1_prot_KAH9313811.1_338 and PSAN [At5g64040]) or ((lcl_JAHRHJ020000002.1_prot_KAH9325057.1_1067 or lcl_JAHRHJ020000006.1_prot_KAH9311719.1_1419 or psaB_GeneID:39703838_photosystem_I_P700_apoprotein_A2) and (lcl_JAHRHJ020000002.1_prot_KAH9325058.1_1068 or lcl_JAHRHJ020000006.1_prot_KAH9310739.1_411 or lcl_JAHRHJ020000006.1_prot_KAH9311718.1_1418 or psaA_GeneID:39703840_photosystem_I_P700_apoprotein_A1) and psaI [AtCg00510] and psaJ_GeneID:39703923_photosystem_I_subunit_IX and psaC_GeneID:39703847_photosystem_I_subunit_VII and PSAO [At1g08380] and PSAK [At1g30380] and PSAF [At1g31330] and PSAH2 [At1g52230] and PSAG [At1g55670] and PSI-P [At2g46820] and PSAD-1 [At4g02770] and lcl_JAHRHJ020000005.1_prot_KAH9313811.1_338 and PSAE-1 [At4g28750] and PSAN [At5g64040]) or ((lcl_JAHRHJ020000002.1_prot_KAH9325057.1_1067 or lcl_JAHRHJ020000006.1_prot_KAH9311719.1_1419 or psaB_GeneID:39703838_photosystem_I_P700_apoprotein_A2) and (lcl_JAHRHJ020000002.1_prot_KAH9325058.1_1068 or lcl_JAHRHJ020000006.1_prot_KAH9310739.1_411 or lcl_JAHRHJ020000006.1_prot_KAH9311718.1_1418 or psaA_GeneID:39703840_photosystem_I_P700_apoprotein_A1) and psaI [AtCg00510] and psaJ_GeneID:39703923_photosystem_I_subunit_IX and psaC_GeneID:39703847_photosystem_I_subunit_VII and PSAO [At1g08380] and PSAK [At1g30380] and PSAF [At1g31330] and PSAG [At1g55670] and PSI-P [At2g46820] and PSAH-1 [At3g16140] and PSAD-1 [At4g02770] and lcl_JAHRHJ020000005.1_prot_KAH9313811.1_338 and PSAE-1 [At4g28750] and PSAN [At5g64040]).
- 6 H+, proton [chloroplast] + 2 Reduced ferredoxin [chloroplast] + Plastoquinone-9 [chloroplast] -> 2 Oxidized ferredoxin [chloroplast] + Plastoquinol-9 [chloroplast] + 4 H+, proton [thylakoidLumen]. ferredoxin---quinone oxidoreductase (H+-translocating); NDH-1L complex; 7.1.1.10 (EC 7.1.1.-), encoded by ndhB_GeneID:39703916_NADH or ndhH_GeneID:39703841_NADH or ndhI_GeneID:39703872_NADH or ndhK_GeneID:39703874_NADH. 10.7554/eLife.49305
- Adenosine 5-diphosphate [chloroplast] + Orthophosphate [chloroplast] + 4 H+, proton [thylakoidLumen] <-> H2O, water [chloroplast] + Adenosine 5-triphosphate [chloroplast] + 3 H+, proton [chloroplast]. ATPase_h (EC 3.6.3.14), encoded by (atpA_GeneID:39703854_ATP_synthase_CF1_alpha_subunit or lcl_JAHRHJ020000002.1_prot_KAH9326713.1_2769 or lcl_JAHRHJ020000006.1_prot_KAH9311730.1_1430) and atpF [AtCg00130] and atpH_GeneID:39703865_ATP_synthase_CF0_C_subunit and (atpI_GeneID:39703867_ATP_synthase_CF0_A_subunit or lcl_JAHRHJ020000002.1_prot_KAH9325053.1_1063 or lcl_JAHRHJ020000002.1_prot_KAH9326714.1_2770) and atpE [AtCg00470] and atpB_GeneID:39703914_ATP_synthase_CF1_beta_subunit.
- 2 H2O, water [chloroplast] + 4 H+, proton [chloroplast] + 4 Photon [chloroplast] + 2 Plastoquinone-9 [chloroplast] -> O2, oxygen [chloroplast] + 2 Plastoquinol-9 [chloroplast] + 4 H+, proton [thylakoidLumen]. photosystem II (EC 1.10.3.9), encoded by ((lcl_JAHRHJ020000002.1_prot_KAH9326711.1_2767 or lcl_JAHRHJ020000006.1_prot_KAH9310741.1_413 or lcl_JAHRHJ020000006.1_prot_KAH9311716.1_1416 or psbA_GeneID:39703828_photosystem_II_protein_D1) and psbK [AtCg00070] and psbI_GeneID:39703913_photosystem_II_protein_I and psbM_GeneID:39703910_photosystem_II_M_protein and (lcl_JAHRHJ020000002.1_prot_KAH9325056.1_1066 or psbD_GeneID:39703851_photosystem_II_protein_D2) and psbC_GeneID:39703912_photosystem_II_44_kDa_protein and psbZ [AtCg00300] and psbJ_GeneID:39703860_photosystem_II_protein_J and psbL_GeneID:39703900_photosystem_II_protein_L and psbF_GeneID:39703903_cytochrome_b559_beta_subunit and psbE_GeneID:39703901_cytochrome_b559_alpha_subunit and (lcl_JAHRHJ020000006.1_prot_KAH9311727.1_1427 or psbB_GeneID:39703908_photosystem_II_47_kDa_protein) and psbT_GeneID:39703898_photosystem_II_protein_T and psbN_GeneID:39703893_photosystem_II_protein_N and psbH [AtCg00710] and PSBP-1 [At1g06680] and NPQ4 [At1g44575] and PSBY [At1g67740] and PSBR [At1g79040] and PSBX [At2g06520] and PSBW [At2g30570] and PSBTN [At3g21055] and PSBO2 [At3g50820] and PSBQ-2 [At4g05180]) or ((lcl_JAHRHJ020000002.1_prot_KAH9326711.1_2767 or lcl_JAHRHJ020000006.1_prot_KAH9310741.1_413 or lcl_JAHRHJ020000006.1_prot_KAH9311716.1_1416 or psbA_GeneID:39703828_photosystem_II_protein_D1) and psbK [AtCg00070] and psbI_GeneID:39703913_photosystem_II_protein_I and psbM_GeneID:39703910_photosystem_II_M_protein and (lcl_JAHRHJ020000002.1_prot_KAH9325056.1_1066 or psbD_GeneID:39703851_photosystem_II_protein_D2) and psbC_GeneID:39703912_photosystem_II_44_kDa_protein and psbZ [AtCg00300] and psbJ_GeneID:39703860_photosystem_II_protein_J and psbL_GeneID:39703900_photosystem_II_protein_L and psbF_GeneID:39703903_cytochrome_b559_beta_subunit and psbE_GeneID:39703901_cytochrome_b559_alpha_subunit and (lcl_JAHRHJ020000006.1_prot_KAH9311727.1_1427 or psbB_GeneID:39703908_photosystem_II_47_kDa_protein) and psbT_GeneID:39703898_photosystem_II_protein_T and psbN_GeneID:39703893_photosystem_II_protein_N and psbH [AtCg00710] and PSBP-1 [At1g06680] and NPQ4 [At1g44575] and PSBY [At1g67740] and PSBR [At1g79040] and PSBX [At2g06520] and PSBW [At2g30570] and PSBTN [At3g21055] and PSBO2 [At3g50820] and PSBQA [At4g21280]) or ((lcl_JAHRHJ020000002.1_prot_KAH9326711.1_2767 or lcl_JAHRHJ020000006.1_prot_KAH9310741.1_413 or lcl_JAHRHJ020000006.1_prot_KAH9311716.1_1416 or psbA_GeneID:39703828_photosystem_II_protein_D1) and psbK [AtCg00070] and psbI_GeneID:39703913_photosystem_II_protein_I and psbM_GeneID:39703910_photosystem_II_M_protein and (lcl_JAHRHJ020000002.1_prot_KAH9325056.1_1066 or psbD_GeneID:39703851_photosystem_II_protein_D2) and psbC_GeneID:39703912_photosystem_II_44_kDa_protein and psbZ [AtCg00300] and psbJ_GeneID:39703860_photosystem_II_protein_J and psbL_GeneID:39703900_photosystem_II_protein_L and psbF_GeneID:39703903_cytochrome_b559_beta_subunit and psbE_GeneID:39703901_cytochrome_b559_alpha_subunit and (lcl_JAHRHJ020000006.1_prot_KAH9311727.1_1427 or psbB_GeneID:39703908_photosystem_II_47_kDa_protein) and psbT_GeneID:39703898_photosystem_II_protein_T and psbN_GeneID:39703893_photosystem_II_protein_N and psbH [AtCg00710] and PSBP-1 [At1g06680] and NPQ4 [At1g44575] and PSBY [At1g67740] and PSBR [At1g79040] and PSBX [At2g06520] and PSBW [At2g30570] and PSBTN [At3g21055] and PSBQ-2 [At4g05180] and PSBO1 [At5g66570]) or ((lcl_JAHRHJ020000002.1_prot_KAH9326711.1_2767 or lcl_JAHRHJ020000006.1_prot_KAH9310741.1_413 or lcl_JAHRHJ020000006.1_prot_KAH9311716.1_1416 or psbA_GeneID:39703828_photosystem_II_protein_D1) and psbK [AtCg00070] and psbI_GeneID:39703913_photosystem_II_protein_I and psbM_GeneID:39703910_photosystem_II_M_protein and (lcl_JAHRHJ020000002.1_prot_KAH9325056.1_1066 or psbD_GeneID:39703851_photosystem_II_protein_D2) and psbC_GeneID:39703912_photosystem_II_44_kDa_protein and psbZ [AtCg00300] and psbJ_GeneID:39703860_photosystem_II_protein_J and psbL_GeneID:39703900_photosystem_II_protein_L and psbF_GeneID:39703903_cytochrome_b559_beta_subunit and psbE_GeneID:39703901_cytochrome_b559_alpha_subunit and (lcl_JAHRHJ020000006.1_prot_KAH9311727.1_1427 or psbB_GeneID:39703908_photosystem_II_47_kDa_protein) and psbT_GeneID:39703898_photosystem_II_protein_T and psbN_GeneID:39703893_photosystem_II_protein_N and psbH [AtCg00710] and PSBP-1 [At1g06680] and NPQ4 [At1g44575] and PSBY [At1g67740] and PSBR [At1g79040] and PSBX [At2g06520] and PSBW [At2g30570] and PSBTN [At3g21055] and PSBQA [At4g21280] and PSBO1 [At5g66570]).
- 2 H+, proton [chloroplast] + 2 Oxidized plastocyanin [chloroplast] + Plastoquinol-9 [chloroplast] -> 2 Reduced plastocyanin [chloroplast] + Plastoquinone-9 [chloroplast] + 4 H+, proton [thylakoidLumen]. Plastoquinol:oxidized-plastocyanin oxidoreductase (EC 7.1.1.6), no gene assigned.